iJN739 (federatedcloud/DouglasMetabolicModels): Valine Leucine and Isoleucine Metabolism
Organism: an organism or community that the file does not name
12 reactions and 11 genes.

1. 2 aceto 2 hydroxybutanoate synthase, EC 2.2.1.6
   H + 2_Oxobutanoate + Pyruvate => CO2 + S 2 Aceto 2 hydroxybutanoate  (cytoplasm)
   Genes: Pput_4543 and Pput_4544
   Evidence: PMID 18793442

2. ketol acid reductoisomerase 2 Acetolactate, EC 1.1.1.86
   H + Nicotinamide adenine dinucleotide phosphate reduced + S 2 Aceto 2 hydroxybutanoate <=> NADP+ + R 2 3 Dihydroxy 3 methylpentanoate  (cytoplasm)
   Genes: Pput_4542
   Evidence: PMID 18793442

3. Dihydroxy acid dehydratase 2 3 dihydroxy 3 methylpentanoate, EC 4.2.1.9
   R 2 3 Dihydroxy 3 methylpentanoate => H2O + S 3 Methyl 2 oxopentanoate  (cytoplasm)
   Genes: Pput_5002
   Evidence: PMID 18793442

4. Isoleucyl tRNA synthetase, EC 6.1.1.5
   ATP + L_Isoleucine + tRNA Ile => AMP + Diphosphate + L Isoleucyl tRNA Ile  (cytoplasm)
   Genes: Pput_0644
   Evidence: PMID 18793442

5. 3 isopropylmalate dehydrogenase reversible
   NAD+ + 3 Carboxy 2 hydroxy 4 methylpentanoate <=> H + Nicotinamide adenine dinucleotide reduced + 3 Carboxy 4 methyl 2 oxopentanoate  (cytoplasm)
   Genes: Pput_3771
   Evidence: PMID 18793442

6. 2 Oxo 4 methyl 3 carboxypentanoate decarboxylation, EC 1.1.1.85
   H + 3 Carboxy 4 methyl 2 oxopentanoate => CO2 + 4 Methyl 2 oxopentanoate  (cytoplasm)
   Genes: none (spontaneous)

7. 3 isopropylmalate dehydratase, EC 4.2.1.33
   3 Carboxy 2 hydroxy 4 methylpentanoate <=> H2O + 2_Isopropylmaleate  (cytoplasm)
   Genes: Pput_3774 and Pput_3773
   Evidence: PMID 18793442

8. 2 isopropylmalate hydratase, EC 4.2.1.33
   H2O + 2_Isopropylmaleate <=> 3 Carboxy 3 hydroxy 4 methylpentanoate  (cytoplasm)
   Genes: Pput_3774 and Pput_3773
   Evidence: PMID 18793442

9. 2 isopropylmalate synthase, EC 2.3.3.13
   H2O + Acetyl_CoA + 3 Methyl 2 oxobutanoate => H + Coenzyme_A + 3 Carboxy 3 hydroxy 4 methylpentanoate  (cytoplasm)
   Genes: Pput_1065
   Evidence: PMID 18793442

10. ketol acid reductoisomerase 2 3 dihydroxy 3 methylbutanoate, EC 1.1.1.383, 1.1.1.86
   NADP+ + R 2 3 Dihydroxy 3 methylbutanoate <=> H + Nicotinamide adenine dinucleotide phosphate reduced + S 2 Acetolactate  (cytoplasm)
   Genes: Pput_4542
   Evidence: PMID 18793442

11. Leucyl tRNA synthetase, EC 6.1.1.4
   ATP + L_Leucine + tRNA Leu => AMP + Diphosphate + L Leucyl tRNA Leu  (cytoplasm)
   Genes: Pput_4669
   Evidence: PMID 18793442

12. Valyl tRNA synthetase, EC 6.1.1.9
   ATP + L_Valine + tRNA Val => AMP + Diphosphate + L Valyl tRNA Val  (cytoplasm)
   Genes: Pput_1015
   Evidence: PMID 18793442

Genes: Pput_4543, Pput_4544, Pput_5002, Pput_0644, Pput_3771, Pput_3774, Pput_3773, Pput_1065, Pput_4542, Pput_4669, Pput_1015